SRR9220424.asm1 (Gibbons-Lab/2021_microbiome_course_data): Xylan Metabolism
Organism: an organism or community that the file does not name
4 reactions and 2 genes.
The model file names no subsystems; reactions are grouped by the subsystem or pathway that their identifiers have in BiGG, VMH, KEGG or MetaCyc, so a group may be only a fragment of its pathway.

- H2O + Xylan (4 backbone units, 1 glcur side chain) <-> D-Glucuronate + Xylotetraose in the cytosol. Alpha-glucuronidase, de-branching xylan, no gene assigned.
- 3 H2O + Xylotetraose <-> 4 D-Xylose in the cytosol. Exo-xylosidase, encoded by k79_437_17 or k79_555_15.
- 2 H2O + Xylotriose <-> 3 D-Xylose in the cytosol. Exo-xylosidase, encoded by k79_437_17 or k79_555_15.
- H2O + Xylobiose <-> 2 D-Xylose in the cytosol. Exo-xylosidase, encoded by k79_437_17 or k79_555_15.

Genes: k79_437_17, k79_555_15